One subsystem of EMBL GEMs Gemella haemolysans ATCC 10379, a genome-scale metabolic model of Gemella haemolysans ATCC 10379: 5 reactions and 1 gene.
The model file names no subsystems; reactions are grouped by the subsystem or pathway that their identifiers have in BiGG, VMH, KEGG or MetaCyc, so a group may be only a fragment of its pathway.

1. 4 hydroxyphenylacetate 3 monooxygenase FADH2, EC 1.14.14.9
   FADH2 + O2 + 4-Hydroxyphenylacetate → FAD + H2O + 3-4-Dihydroxyphenylacetate  (cytosol)

2. 3 4 dihydroxyphenylacetate 2 3 dioxygenase, EC 1.13.11.15
   O2 + 3-4-Dihydroxyphenylacetate → H+ + 2-Hydroxy-5-carboxymethylmuconate-Semialdehyde  (cytosol)

3. 4 carboxy 2 hydroxymuconate 6 semialdehyde dehydrogenase, EC 1.2.1.60
   H2O + NAD+ + 2-Hydroxy-5-carboxymethylmuconate-Semialdehyde → 2 H+ + NADH + 5-Carboxymethyl-2-hydroxymuconate  (cytosol)

4. 5 carboxymethyl 2 hydroxymuconate delta isomerase, EC 5.3.3.10
   5-Carboxymethyl-2-hydroxymuconate → 5-Carboxy-2-oxohept-3-enedioate  (cytosol)

5. 5 carboxy 2 oxohept 3 enedioate decarboxylation
   H+ + 5-Carboxy-2-oxohept-3-enedioate → CO2 + 2-Hydroxyhepta-2-4-dienedioate  (cytosol)
   Genes: F4V11_RS01125 [WP_003144972_1]

Subsystem: 4 hydroxyphenylacetate catabolism